# Quorum sensing - Clostridium sp. MD294
KEGG pathway clod02024
Organism: Clostridium sp. MD294 (Prokaryotes > Bacteria > Clostridia > Clostridium)
The steps and any description are KEGG's general ones. This genome's genes are matched to them by orthology.
Only part of this genome's gene assignments is listed here.
Class: Cellular Processes > Cellular community - prokaryotes

Interactions and regulation (reference wiring, genes placed by orthology)
- Key: -> activation, -| inhibition, => induced expression, =| repressed expression, --- binding, -+- dissociation, ..> indirect effect, -/- lost interaction, ... state change.
- agrA => agrA; agrB
- luxS is linked to R-THMF (relation type not given)

Genes
- aroG (C820_001448): (GenBank) Phospho-2-dehydro-3-deoxyheptonate aldolase, Phe-sensitive [K01626; EC 2.5.1.54]
- lptB (C820_002238): branched-chain amino acid transport system ATP-binding protein [K01995]
- livF (C820_002237): branched-chain amino acid transport system ATP-binding protein [K01996]
- livH (C820_002240): branched-chain amino acid transport system permease protein [K01997]
- C820_002241: Leu/Ile/Val-binding protein [K01999]
- appA (C820_001538): peptide/nickel transport system substrate-binding protein [K02035]
- secA (C820_000878): (GenBank) Protein translocase subunit SecA [K03070; EC 7.4.2.8]
- secE (C820_001168): preprotein translocase subunit SecE [K03073]
- secY (C820_001714): preprotein translocase subunit SecY [K03076]
- ffh (C820_000140): (GenBank) Signal recognition particle protein [K03106; EC 3.6.5.4]
- ftsY (C820_000145): fused signal recognition particle receptor [K03110]
- yidC (C820_000686): YidC/Oxa1 family membrane protein insertase [K03217]
- luxS (C820_002106): (GenBank) S-ribosylhomocysteine lyase [K07173; EC 4.4.1.21]
- kdpE (C820_002137): two-component system, OmpR family, KDP operon response regulator KdpE [K07667]
- spo0A_1 (C820_000129): two-component system, response regulator, stage 0 sporulation protein A [K07699]
- spo0A_2 (C820_000854): two-component system, response regulator, stage 0 sporulation protein A [K07699]
- agrA (C820_001221): two-component system, LytTR family, response regulator AgrA [K07707]
- agrB (C820_001219): accessory gene regulator B [K07813]
- ribD (C820_000662): (GenBank) Riboflavin biosynthesis protein RibD [K11752; EC 3.5.4.26, 1.1.1.193]
